A KEGG organism pathway
Organism: Anopheles marshallii (Eukaryotes > Animals > Insects > Diptera)
Genes are placed on KEGG's reference pathway by orthology. The organism may not use every step.
Only part of this genome's gene assignments is listed here.

Reaction sequence 1
(1) Glycine => 5-Aminolevulinate. Succinyl-CoA + Glycine <=> 5-Aminolevulinate + CoA + CO2 (R00830, EC 2.3.1.37). Catalysed by 5-aminolevulinate synthase: Alas (128719803).
(2) 5-Aminolevulinate => Porphobilinogen. 2 5-Aminolevulinate <=> Porphobilinogen + 2 H2O (R00036, EC 4.2.1.24). Catalysed by porphobilinogen synthase: 128719065.
(3) Porphobilinogen => Hydroxymethylbilane. 4 Porphobilinogen + H2O <=> Hydroxymethylbilane + 4 Ammonia (R00084, EC 2.5.1.61). Catalysed by hydroxymethylbilane synthase: l(3)02640 (128706993).
(4) Hydroxymethylbilane => Uroporphyrinogen III. Hydroxymethylbilane <=> Uroporphyrinogen III + H2O (R03165, EC 4.2.1.75). Catalysed by uroporphyrinogen-III synthase: Uros1 (128714519).
(5) Uroporphyrinogen III => Coproporphyrinogen III. Uroporphyrinogen III <=> Coproporphyrinogen III + 4 CO2 (R03197, EC 4.1.1.37). Catalysed by uroporphyrinogen decarboxylase: Urod (128706957).
(6) Coproporphyrinogen III => Protoporphyrinogen IX. Coproporphyrinogen III + Oxygen <=> Protoporphyrinogen IX + 2 CO2 + 2 H2O (R03220, EC 1.3.3.3). Catalysed by coproporphyrinogen III oxidase: Coprox (128713309).
(7) Protoporphyrinogen IX => Protoporphyrin. Protoporphyrinogen IX + 3 Oxygen <=> Protoporphyrin + 3 Hydrogen peroxide (R03222, EC 1.3.3.4). Catalysed by protoporphyrinogen/coproporphyrinogen III oxidase: Ppox (128718087).
(8) Protoporphyrin => Heme. Protoporphyrin + Fe2+ <=> Heme + 2 H+ (R00310, EC 4.98.1.1). Catalysed by protoporphyrin/coproporphyrin ferrochelatase: FeCH (128719469).

Reaction sequence 2 (genes listed for only part of it)
(1) 4-Hydroxybenzoate + all-trans-Polyprenyl diphosphate => 4-Hydroxy-3-polyprenylbenzoate. all-trans-Polyprenyl diphosphate + 4-Hydroxybenzoate <=> 4-Hydroxy-3-polyprenylbenzoate + Diphosphate (R05000, EC 2.5.1.39). Catalysed by 4-hydroxybenzoate polyprenyltransferase: Coq2 (128708496).
(2) 4-Hydroxy-3-polyprenylbenzoate => 3,4-Dihydroxy-5-polyprenylbenzoate. 4-Hydroxy-3-polyprenylbenzoate + 2 Reduced [2Fe-2S] ferredoxin + Oxygen + 2 H+ <=> 3,4-Dihydroxy-5-polyprenylbenzoate + 2 Oxidized [2Fe-2S] ferredoxin + H2O (R08770, EC 1.14.15.45). Catalysed by 4-hydroxy-3-polyprenylbenzoate 5-hydroxylase / 2-methoxy-6-polyprenylphenol 4-hydroxylase: Coq6 (128713816).
(3) 3,4-Dihydroxy-5-polyprenylbenzoate => 3-Methoxy-4-hydroxy-5-polyprenylbenzoate. Reaction R08771.
(4) 3-Methoxy-4-hydroxy-5-polyprenylbenzoate => 2-Polyprenyl-6-methoxyphenol. 3-Methoxy-4-hydroxy-5-polyprenylbenzoate <=> 2-Polyprenyl-6-methoxyphenol + CO2 (R08772, EC 4.1.1.130). Catalysed by 4-hydroxy-3-methoxy-5-polyprenylbenzoate decarboxylase: Coq4 (128712669).
(5) 2-Polyprenyl-6-methoxyphenol => 2-Methoxy-6-all-trans-polyprenyl-1,4-benzoquinol. 2-Polyprenyl-6-methoxyphenol + 2 Reduced [2Fe-2S] ferredoxin + Oxygen + 2 H+ <=> 2-Methoxy-6-all-trans-polyprenyl-1,4-benzoquinol + 2 Oxidized [2Fe-2S] ferredoxin + H2O (R13426, EC 1.14.15.46). Catalysed by 4-hydroxy-3-polyprenylbenzoate 5-hydroxylase / 2-methoxy-6-polyprenylphenol 4-hydroxylase: Coq6.
(6) 2-Methoxy-6-all-trans-polyprenyl-1,4-benzoquinol => 5-Methoxy-2-methyl-3-(all-trans-polyprenyl)benzene-1,4-diol. S-Adenosyl-L-methionine + 2-Methoxy-6-all-trans-polyprenyl-1,4-benzoquinol <=> S-Adenosyl-L-homocysteine + 5-Methoxy-2-methyl-3-(all-trans-polyprenyl)benzene-1,4-diol (R09737, EC 2.1.1.201). Catalysed by 2-methoxy-6-polyprenyl-1,4-benzoquinol methylase: Coq5 (128706991).
(7) 5-Methoxy-2-methyl-3-(all-trans-polyprenyl)benzene-1,4-diol => 2-Polyprenyl-3-methyl-6-methoxy-1,4-benzoquinone. Reaction R13456.
(8) 2-Polyprenyl-3-methyl-6-methoxy-1,4-benzoquinone => 2-Polyprenyl-3-methyl-5-hydroxy-6-methoxy-1,4-benzoquinone. 2-Polyprenyl-3-methyl-6-methoxy-1,4-benzoquinone + NADH + Oxygen <=> 2-Polyprenyl-3-methyl-5-hydroxy-6-methoxy-1,4-benzoquinone + NAD+ + H2O (R13408, EC 1.14.13.253). Catalysed by 3-demethoxyubiquinone 3-hydroxylase (NADH): Coq7 (128707655).
(9) 2-Polyprenyl-3-methyl-5-hydroxy-6-methoxy-1,4-benzoquinone => Ubiquinone. Reaction R08781.

Reaction sequence 3
(1) IMP => N6-(1,2-Dicarboxyethyl)-AMP. GTP + IMP + L-Aspartate <=> GDP + Orthophosphate + N6-(1,2-Dicarboxyethyl)-AMP (R01135, EC 6.3.4.4). Catalysed by adenylosuccinate synthase: Adss (128719231).
(2) N6-(1,2-Dicarboxyethyl)-AMP => AMP. N6-(1,2-Dicarboxyethyl)-AMP <=> Fumarate + AMP (R01083, EC 4.3.2.2). Catalysed by adenylosuccinate lyase: Adsl (128707471).
(3) AMP => ADP. ATP + AMP <=> 2 ADP (R00127, EC 2.7.4.3). Catalysed by adenylate kinase: Ak1 (128716157); adenylate kinase: Ak6 (128714315). Alternatively: Nucleoside triphosphate + AMP <=> NDP + ADP (R00333, EC 2.7.4.10). Catalysed by nucleoside-triphosphate--adenylate kinase: Ak3 (128712070).
(4) ADP => ATP. ATP + NDP <=> ADP + Nucleoside triphosphate (R00331, EC 2.7.4.6). Catalysed by nucleoside-diphosphate kinase: nmdyn-D7 (128717881).

Reaction sequence 4
(1) UMP <=> UDP. ATP + UMP <=> ADP + UDP (R00158, EC 2.7.4.14). Catalysed by UMP-CMP kinase: Dak1 (128710386).
(2) UDP <=> UTP. ATP + UDP <=> ADP + UTP (R00156, EC 2.7.4.6). Catalysed by nucleoside-diphosphate kinase: nmdyn-D7.
(3) UTP => CTP. ATP + UTP + Ammonia <=> ADP + Orthophosphate + CTP (R00571, EC 6.3.4.2). Catalysed by CTP synthase: Ctps (128712427). Alternatively: ATP + UTP + L-Glutamine + H2O <=> ADP + Orthophosphate + CTP + L-Glutamate (R00573, EC 6.3.4.2). Catalysed by CTP synthase: Ctps.
(4) CTP <=> CDP. ATP + CDP <=> ADP + CTP (R00570, EC 2.7.4.6). Catalysed by nucleoside-diphosphate kinase: nmdyn-D7.

Reaction sequence 5
(1) Tetrahydrofolate => 5,10-Methylenetetrahydrofolate. 5,10-Methylenetetrahydrofolate + Glycine + H2O <=> Tetrahydrofolate + L-Serine (R00945, EC 2.1.2.1). Catalysed by glycine hydroxymethyltransferase: Shmt (128714751).
(2) 5,10-Methylenetetrahydrofolate <=> 5,10-Methenyltetrahydrofolate. 5,10-Methylenetetrahydrofolate + NADP+ <=> 5,10-Methenyltetrahydrofolate + NADPH (R01220, EC 1.5.1.5). Catalysed by methylenetetrahydrofolate dehydrogenase (NADP+) / methenyltetrahydrofolate cyclohydrolase / formyltetrahydrofolate synthetase: pug (128710440). Alternatively: 5,10-Methylenetetrahydrofolate + NAD+ <=> 5,10-Methenyltetrahydrofolate + NADH (R01218, EC 1.5.1.15). Catalysed by methylenetetrahydrofolate dehydrogenase(NAD+) / 5,10-methenyltetrahydrofolate cyclohydrolase: Nmdmc (128712633).
(3) 5,10-Methenyltetrahydrofolate <=> 10-Formyltetrahydrofolate. 5,10-Methenyltetrahydrofolate + H2O <=> 10-Formyltetrahydrofolate + H+ (R01655, EC 3.5.4.9). Catalysed by methylenetetrahydrofolate dehydrogenase (NADP+) / methenyltetrahydrofolate cyclohydrolase / formyltetrahydrofolate synthetase: pug; methylenetetrahydrofolate dehydrogenase(NAD+) / 5,10-methenyltetrahydrofolate cyclohydrolase: Nmdmc.
(4) 10-Formyltetrahydrofolate => Tetrahydrofolate. Tetrahydrofolate + Formate + ATP <=> ADP + Orthophosphate + 10-Formyltetrahydrofolate (R00943, EC 6.3.4.3). Catalysed by methylenetetrahydrofolate dehydrogenase (NADP+) / methenyltetrahydrofolate cyclohydrolase / formyltetrahydrofolate synthetase: pug.

Reaction sequence 6
(1) GTP => (8S)-3',8-Cyclo-7,8-dihydroguanosine 5'-triphosphate. GTP + S-Adenosyl-L-methionine + Reduced acceptor <=> (8S)-3',8-Cyclo-7,8-dihydroguanosine 5'-triphosphate + 5'-Deoxyadenosine + L-Methionine + Acceptor (R09394, EC 4.1.99.22). Catalysed by GTP 3',8-cyclase / cyclic pyranopterin monophosphate synthase: Mocs1 (128712946).
(2) (8S)-3',8-Cyclo-7,8-dihydroguanosine 5'-triphosphate => Precursor Z. (8S)-3',8-Cyclo-7,8-dihydroguanosine 5'-triphosphate + H2O <=> Precursor Z + Diphosphate (R11372, EC 4.6.1.17). Catalysed by GTP 3',8-cyclase / cyclic pyranopterin monophosphate synthase: Mocs1.
(3) Precursor Z => Molybdopterin. Precursor Z + 2 Thiocarboxy-[sulfur-carrier protein] <=> Molybdopterin + 2 Sulfur-carrier protein (R09395, EC 2.8.1.12). Catalysed by molybdopterin synthase catalytic subunit: Mocs2B (128707635).
(4) Molybdopterin => Adenylated molybdopterin. ATP + Molybdopterin <=> Diphosphate + Adenylated molybdopterin (R09726, EC 2.7.7.75). Catalysed by gephyrin: cin (128706972).
(5) Adenylated molybdopterin => Molybdoenzyme molybdenum cofactor. Adenylated molybdopterin + Molybdate <=> Molybdoenzyme molybdenum cofactor + AMP + H2O (R09735, EC 2.10.1.1). Catalysed by gephyrin: cin.

Reaction sequence 7 (genes listed for only part of it)
(1) Pantothenate => D-4'-Phosphopantothenate. Reaction R03018.
(2) D-4'-Phosphopantothenate => (R)-4'-Phosphopantothenoyl-L-cysteine. ATP + D-4'-Phosphopantothenate + L-Cysteine <=> AMP + Diphosphate + (R)-4'-Phosphopantothenoyl-L-cysteine (R04230, EC 6.3.2.51). Catalysed by phosphopantothenate---cysteine ligase (ATP): Ppcs (128707667).
(3) (R)-4'-Phosphopantothenoyl-L-cysteine => Pantetheine 4'-phosphate. (R)-4'-Phosphopantothenoyl-L-cysteine <=> Pantetheine 4'-phosphate + CO2 (R03269, EC 4.1.1.36). Catalysed by phosphopantothenoylcysteine decarboxylase: Ppcdc (128719549).
(4) Pantetheine 4'-phosphate => Dephospho-CoA. ATP + Pantetheine 4'-phosphate <=> Diphosphate + Dephospho-CoA (R03035, EC 2.7.7.3). Catalysed by phosphopantetheine adenylyltransferase / dephospho-CoA kinase: Ppat-Dpck (128714159).
(5) Dephospho-CoA => CoA. ATP + Dephospho-CoA <=> ADP + CoA (R00130, EC 2.7.1.24). Catalysed by phosphopantetheine adenylyltransferase / dephospho-CoA kinase: Ppat-Dpck.

Reaction sequence 8
(1) L-Glutamate => gamma-L-Glutamyl-L-cysteine. ATP + L-Glutamate + L-Cysteine <=> ADP + Orthophosphate + gamma-L-Glutamyl-L-cysteine (R00894, EC 6.3.2.2). Catalysed by glutamate---cysteine ligase catalytic subunit: Gclc (128715177); glutamate---cysteine ligase regulatory subunit: Gclm (128707417).
(2) gamma-L-Glutamyl-L-cysteine => Glutathione. ATP + gamma-L-Glutamyl-L-cysteine + Glycine <=> ADP + Orthophosphate + Glutathione (R00497, EC 6.3.2.3). Catalysed by glutathione synthase: 128707767.

Reaction sequence 9
(1) L-Glutamine => Carbamoyl phosphate. 2 ATP + L-Glutamine + HCO3- + H2O <=> 2 ADP + Orthophosphate + L-Glutamate + Carbamoyl phosphate (R00575, EC 6.3.5.5). Catalysed by carbamoyl-phosphate synthase / aspartate carbamoyltransferase / dihydroorotase: rudimentary (128713626).
(2) Carbamoyl phosphate => N-Carbamoyl-L-aspartate. Carbamoyl phosphate + L-Aspartate <=> Orthophosphate + N-Carbamoyl-L-aspartate (R01397, EC 2.1.3.2). Catalysed by carbamoyl-phosphate synthase / aspartate carbamoyltransferase / dihydroorotase: rudimentary.
(3) N-Carbamoyl-L-aspartate => (S)-Dihydroorotate. (S)-Dihydroorotate + H2O <=> N-Carbamoyl-L-aspartate (R01993, EC 3.5.2.3). Catalysed by carbamoyl-phosphate synthase / aspartate carbamoyltransferase / dihydroorotase: rudimentary.
(4) (S)-Dihydroorotate => Orotate. (S)-Dihydroorotate + Quinone <=> Orotate + Hydroquinone (R01868, EC 1.3.5.2). Catalysed by dihydroorotate dehydrogenase: Dhod (128707168).
(5) Orotate + 5-Phospho-alpha-D-ribose 1-diphosphate => Orotidine 5'-phosphate. Orotidine 5'-phosphate + Diphosphate <=> Orotate + 5-Phospho-alpha-D-ribose 1-diphosphate (R01870, EC 2.4.2.10). Catalysed by uridine monophosphate synthetase: r-l (128707274).
(6) Orotidine 5'-phosphate => UMP. Orotidine 5'-phosphate <=> UMP + CO2 (R00965, EC 4.1.1.23). Catalysed by uridine monophosphate synthetase: r-l.

Reaction sequence 10 (genes listed for only part of it)
(1) L-Glutamyl-tRNA(Glu) => (S)-4-Amino-5-oxopentanoate. Reaction R04109.
(2) (S)-4-Amino-5-oxopentanoate => 5-Aminolevulinate. Reaction R02272.
(3) 5-Aminolevulinate => Porphobilinogen. Reaction R00036 (128719065), as in step 2 of reaction sequence 1.
(4) Porphobilinogen => Hydroxymethylbilane. Reaction R00084 (l(3)02640), as in step 3 of reaction sequence 1.
(5) Hydroxymethylbilane => Uroporphyrinogen III. Reaction R03165 (Uros1), as in step 4 of reaction sequence 1.
(6) Uroporphyrinogen III => Coproporphyrinogen III. Reaction R03197 (Urod), as in step 5 of reaction sequence 1.
(7) Coproporphyrinogen III => Coproporphyrin III. Coproporphyrinogen III + 3 Oxygen <=> Coproporphyrin III + 3 Hydrogen peroxide (R04178, EC 1.3.3.15). Catalysed by protoporphyrinogen/coproporphyrinogen III oxidase: Ppox.
(8) Coproporphyrin III => Fe-coproporphyrin III. Fe-coproporphyrin III + 2 H+ <=> Coproporphyrin III + Fe2+ (R11329, EC 4.99.1.9). Catalysed by protoporphyrin/coproporphyrin ferrochelatase: FeCH.
(9) Fe-coproporphyrin III => Heme. Reaction R11522.

Reaction sequence 11 (genes listed for only part of it)
(1) D-Glucose 1-phosphate => UDP-glucose. UTP + D-Glucose 1-phosphate <=> Diphosphate + UDP-glucose (R00289, EC 2.7.7.9). Catalysed by UTP--glucose-1-phosphate uridylyltransferase: UGP (128708609).
(2) UDP-glucose => UDP-glucuronate. UDP-glucose + H2O + 2 NAD+ <=> UDP-glucuronate + 2 NADH + 2 H+ (R00286, EC 1.1.1.22). Catalysed by UDPglucose 6-dehydrogenase: sgl (128711797).
(3) UDP-glucuronate => beta-D-Glucuronoside. UDP-glucuronate + ROH <=> UDP + beta-D-Glucuronoside (R01383, EC 2.4.1.17). Catalysed by glucuronosyltransferase: 128707001, 128718068.
(4) beta-D-Glucuronoside => D-Glucuronate. H2O + beta-D-Glucuronoside <=> D-Glucuronate + Alcohol (R01478, EC 3.2.1.31). Catalysed by beta-glucuronidase: 128709803.
(5) D-Glucuronate => L-Gulonate. L-Gulonate + NADP+ <=> D-Glucuronate + NADPH + H+ (R01481, EC 1.1.1.2). Catalysed by alcohol dehydrogenase (NADP+): 128707968.
(6) L-Gulonate => L-Gulono-1,4-lactone. Reaction R02933.
(7) L-Gulono-1,4-lactone => Ascorbate. Reaction R03184 then R00647 or R10053.

Reaction sequence 12 (genes listed for only part of it)
(1) L-Tryptophan => L-Formylkynurenine. L-Tryptophan + Oxygen <=> L-Formylkynurenine (R00678, EC 1.13.11.11). Catalysed by tryptophan 2,3-dioxygenase: vermilion (128709710).
(2) L-Formylkynurenine => L-Kynurenine. L-Formylkynurenine + H2O <=> Formate + L-Kynurenine (R01959, EC 3.5.1.9). Catalysed by arylformamidase: 128716244.
(3) L-Kynurenine => 3-Hydroxy-L-kynurenine. L-Kynurenine + Oxygen + NADPH + H+ <=> 3-Hydroxy-L-kynurenine + NADP+ + H2O (R01960, EC 1.14.13.9). Catalysed by kynurenine 3-monooxygenase: cn (128715041).
(4) 3-Hydroxy-L-kynurenine => 3-Hydroxyanthranilate. Reaction R02668.
(5) 3-Hydroxyanthranilate => 2-Amino-3-carboxymuconate semialdehyde. Reaction R02665.
(6) 2-Amino-3-carboxymuconate semialdehyde => Quinolinate. Quinolinate + H2O <=> 2-Amino-3-carboxymuconate semialdehyde (R04293). Non-enzymatic.
(7) Quinolinate => Nicotinate D-ribonucleotide. Reaction R03348.
(8) Nicotinate D-ribonucleotide => Deamino-NAD+. ATP + Nicotinate D-ribonucleotide <=> Diphosphate + Deamino-NAD+ (R03005, EC 2.7.7.1, 2.7.7.18). Catalysed by nicotinamide mononucleotide adenylyltransferase: Nmnat (128711994).
(9) Deamino-NAD+ => NAD+. ATP + Deamino-NAD+ + L-Glutamine + H2O <=> AMP + Diphosphate + NAD+ + L-Glutamate (R00257, EC 6.3.5.1). Catalysed by NAD+ synthase (glutamine-hydrolysing): Nadsyn (128708695).

Reaction sequence 13 (genes listed for only part of it)
(1) Octanoyl-[acp] => [Lipoyl-carrier protein E2]-N6-octanoyl-L-lysine. Octanoyl-[acp] + Lipoyl-carrier protein E2 <=> [Lipoyl-carrier protein E2]-N6-octanoyl-L-lysine + Acyl-carrier protein (R12427, EC 2.3.1.181). Catalysed by lipoyltransferase 1: Lipt1 (128706887).
(2) [Lipoyl-carrier protein E2]-N6-octanoyl-L-lysine => Enzyme N6-(dihydrolipoyl)lysine. [Lipoyl-carrier protein E2]-N6-octanoyl-L-lysine + [Fe-S] cluster scaffold protein carrying a [4Fe-4S]2+ cluster + 2 S-Adenosyl-L-methionine + 2 Reduced [2Fe-2S] ferredoxin + 8 H+ <=> Enzyme N6-(dihydrolipoyl)lysine + [Fe-S] cluster scaffold protein + 2 Hydrogen sulfide + 4 Fe2+ + 2 L-Methionine + 2 5'-Deoxyadenosine + 2 Oxidized [2Fe-2S] ferredoxin (R12423, EC 2.8.1.8). Catalysed by lipoyl synthase: Las (128718341).
(3) From the substrate of step 1: Octanoyl-[acp] => [Glycine cleavage system H]-N6-octanoyl-L-lysine. Reaction R12428.
(4) [Glycine cleavage system H]-N6-octanoyl-L-lysine => Dihydrolipoylprotein. [Glycine cleavage system H]-N6-octanoyl-L-lysine + [Fe-S] cluster scaffold protein carrying a [4Fe-4S]2+ cluster + 2 S-Adenosyl-L-methionine + 2 Reduced [2Fe-2S] ferredoxin + 8 H+ <=> Dihydrolipoylprotein + [Fe-S] cluster scaffold protein + 2 Hydrogen sulfide + 4 Fe2+ + 2 L-Methionine + 2 5'-Deoxyadenosine + 2 Oxidized [2Fe-2S] ferredoxin (R12424, EC 2.8.1.8). Catalysed by lipoyl synthase: Las.

Further reactions
* L-Glutamate => L-Glutamyl-tRNA(Glu). tRNA(Glu) + L-Glutamate + ATP <=> L-Glutamyl-tRNA(Glu) + Diphosphate + AMP (R05578, EC 6.1.1.17). Catalysed by glutamyl-tRNA synthetase: GluRS-m (128707837); bifunctional glutamyl/prolyl-tRNA synthetase: GluProRS (128717993).
* Malonyl-[acp] methyl ester => 3-Ketoglutaryl-[acp] methyl ester. Malonyl-[acp] methyl ester + Malonyl-[acyl-carrier protein] <=> 3-Ketoglutaryl-[acp] methyl ester + CO2 + Acyl-carrier protein (R10115, EC 2.3.1.179). Catalysed by 3-oxoacyl-[acyl-carrier-protein] synthase II: 128719935.
* Glutaryl-[acp] methyl ester => 3-Ketopimeloyl-[acp] methyl ester. Glutaryl-[acp] methyl ester + Malonyl-[acyl-carrier protein] <=> 3-Ketopimeloyl-[acp] methyl ester + CO2 + Acyl-carrier protein (R10119, EC 2.3.1.179). Catalysed by 3-oxoacyl-[acyl-carrier-protein] synthase II: 128719935.
* FMN => FAD. ATP + FMN <=> Diphosphate + FAD (R00161, EC 2.7.7.2). Catalysed by FAD synthetase: 128707134.
* D-Fructose 6-phosphate => D-Mannose 6-phosphate. D-Mannose 6-phosphate <=> D-Fructose 6-phosphate (R00772, EC 5.3.1.8). Catalysed by mannose-6-phosphate isomerase: Mpi (128711712).
* D-Mannose 6-phosphate <=> D-Mannose 1-phosphate (R01818, EC 5.4.2.8). Catalysed by phosphomannomutase: Pmm2 (128707096).
* D-Mannose 1-phosphate => GDP-mannose. GTP + D-Mannose 1-phosphate <=> Diphosphate + GDP-mannose (R00885, EC 2.7.7.13). Catalysed by mannose-1-phosphate guanylyltransferase: Gmppb (128707847).
* Dihydropteroate => Dihydrofolate. ATP + Dihydropteroate + L-Glutamate <=> ADP + Orthophosphate + Dihydrofolate (R02237, EC 6.3.2.17). Catalysed by folylpolyglutamate synthase: 128712630.
* Dihydrofolate <=> Tetrahydrofolate. Tetrahydrofolate + NAD+ <=> Dihydrofolate + NADH + H+ (R00936, EC 1.5.1.3). Catalysed by dihydrofolate reductase: Dhfr (128712017).
* Dihydrofolate <=> Tetrahydrofolate. Tetrahydrofolate + NADP+ <=> Dihydrofolate + NADPH + H+ (R00939, EC 1.5.1.3). Catalysed by dihydrofolate reductase: Dhfr.
* 2-Oxo-3-hydroxy-4-phosphobutanoate <=> O-Phospho-4-hydroxy-L-threonine. O-Phospho-4-hydroxy-L-threonine + 2-Oxoglutarate <=> 2-Oxo-3-hydroxy-4-phosphobutanoate + L-Glutamate (R05085, EC 2.6.1.52). Catalysed by phosphoserine aminotransferase: 128719097.
* Pyridoxine phosphate => Pyridoxal phosphate. Pyridoxine phosphate + Oxygen <=> Hydrogen peroxide + Pyridoxal phosphate (R00278, EC 1.4.3.5). Catalysed by pyridoxamine 5'-phosphate oxidase: 128719494.
* Thiamin monophosphate => Thiamine. Thiamin monophosphate + H2O <=> Thiamine + Orthophosphate (R02135, EC 3.1.3.1). Catalysed by alkaline phosphatase: 128710161, 128711403, 128711723.
* Thiamine => Thiamin diphosphate. ATP + Thiamine <=> AMP + Thiamin diphosphate (R00619, EC 2.7.6.2). Catalysed by thiamine pyrophosphokinase: 128707530.
* L-Valine <=> 3-Methyl-2-oxobutanoic acid. L-Valine + 2-Oxoglutarate <=> 3-Methyl-2-oxobutanoic acid + L-Glutamate (R01214, EC 2.6.1.42). Catalysed by branched-chain amino acid aminotransferase: Bcat (128717917).
* 3-Aminopropanal => beta-Alanine. 3-Aminopropanal + NAD+ + H2O <=> beta-Alanine + NADH + H+ (R00904, EC 1.2.1.3). Catalysed by aldehyde dehydrogenase (NAD+): 128709348, 128715471.
* Dihydrolipoylprotein => Enzyme N6-(dihydrolipoyl)lysine. Dihydrolipoylprotein + Lipoyl-carrier protein E2 <=> Glycine cleavage system H + Enzyme N6-(dihydrolipoyl)lysine (R12432, EC 2.3.1.204). Catalysed by lipoyltransferase 1: Lipt1.
* 7,8-Dihydroneopterin 3'-triphosphate => 7,8-Dihydroneopterin. 7,8-Dihydroneopterin 3'-triphosphate + 3 H2O <=> 7,8-Dihydroneopterin + 3 Orthophosphate (R04620, EC 3.1.3.1). Catalysed by alkaline phosphatase: 128710161, 128711403, 128711723.
* Phylloquinol => Vitamin K1 epoxide. Gla protein + Vitamin K1 epoxide + H2O <=> Gla protein precursor + Phylloquinol + CO2 + Oxygen (R05144, EC 4.1.1.90). Catalysed by vitamin K-dependent gamma-carboxylase: 128713055.
* Vitamin K1 epoxide => Phylloquinone. Phylloquinone + Oxidized dithiothreitol + H2O <=> Vitamin K1 epoxide + Dithiothreitol (R03511, EC 1.17.4.4). Catalysed by vitamin-K-epoxide reductase (warfarin-sensitive): Vkor (128712263).
* Heme => Heme O. Heme + H2O + trans,trans-Farnesyl diphosphate <=> Heme O + Diphosphate (R07411, EC 2.5.1.141). Catalysed by heme o synthase: Cox10 (128715606).
* Heme O => Heme A. Heme O + H2O + 2 Acceptor <=> Heme A + 2 Reduced acceptor (R07412, EC 1.17.99.9). Catalysed by heme a synthase: 128707652.
* GTP => 7,8-Dihydroneopterin 3'-triphosphate. GTP + H2O <=> 7,8-Dihydroneopterin 3'-triphosphate + Formate (R00424, EC 3.5.4.16). Catalysed by GTP cyclohydrolase IA: Pu (128715393).
* 7,8-Dihydroneopterin 3'-triphosphate => 6-Pyruvoyltetrahydropterin. 7,8-Dihydroneopterin 3'-triphosphate <=> 6-Pyruvoyltetrahydropterin + Triphosphate (R04286, EC 4.2.3.12). Catalysed by 6-pyruvoyltetrahydropterin/6-carboxytetrahydropterin synthase: purple (128711256).
* 6-Pyruvoyltetrahydropterin => Tetrahydrobiopterin. Tetrahydrobiopterin + 2 NADP+ <=> 6-Pyruvoyltetrahydropterin + 2 NADPH + 2 H+ (R08208, EC 1.1.1.153). Catalysed by sepiapterin reductase: 128712172.
* Menaquinol => 2,3-Epoxymenaquinone. 2,3-Epoxymenaquinone + Gla protein + H2O <=> Menaquinol + Gla protein precursor + CO2 + Oxygen (R09991, EC 4.1.1.90). Catalysed by vitamin K-dependent gamma-carboxylase: 128713055.
* 2,3-Epoxymenaquinone => Menaquinone. 2,3-Epoxymenaquinone + Dithiothreitol <=> Menaquinone + Oxidized dithiothreitol + H2O (R09992, EC 1.17.4.4). Catalysed by vitamin-K-epoxide reductase (warfarin-sensitive): Vkor.
* Dihydrofolate <=> Folate. Dihydrofolate + NAD+ <=> Folate + NADH + H+ (R02235, EC 1.5.1.3). Catalysed by dihydrofolate reductase: Dhfr.
* Folate => Tetrahydrofolate. Tetrahydrofolate + 2 NAD+ <=> Folate + 2 NADH + 2 H+ (R00937, EC 1.5.1.3). Catalysed by dihydrofolate reductase: Dhfr.
* Tetrahydrofolate <=> THF-L-glutamate. ATP + Tetrahydrofolate + L-Glutamate <=> ADP + Orthophosphate + THF-L-glutamate (R00942, EC 6.3.2.17). Catalysed by folylpolyglutamate synthase: 128712630.
* Folate => Tetrahydrofolate. Tetrahydrofolate + 2 NADP+ <=> Folate + 2 NADPH + 2 H+ (R00940, EC 1.5.1.3). Catalysed by dihydrofolate reductase: Dhfr.
* Dihydrofolate <=> Folate. Dihydrofolate + NADP+ <=> Folate + NADPH + H+ (R02236, EC 1.5.1.3). Catalysed by dihydrofolate reductase: Dhfr.
* Enzyme N6-(dihydrolipoyl)lysine <=> Enzyme N6-(lipoyl)lysine. Enzyme N6-(dihydrolipoyl)lysine + NAD+ <=> Enzyme N6-(lipoyl)lysine + NADH + H+ (R07618, EC 1.8.1.4). Catalysed by dihydrolipoyl dehydrogenase: 128708408.
* Pyridoxal <=> Pyridoxal phosphate. Pyridoxal phosphate + H2O <=> Pyridoxal + Orthophosphate (R00173, EC 3.1.3.74). Catalysed by pyridoxal phosphate phosphatase PHOSPHO2: 128707369.
* Pyridoxal <=> Pyridoxal phosphate. ATP + Pyridoxal <=> ADP + Pyridoxal phosphate (R00174, EC 2.7.1.35). Catalysed by pyridoxine kinase: 128712170.
* L-Methionine => S-Adenosyl-L-methionine. Orthophosphate + Diphosphate + S-Adenosyl-L-methionine <=> ATP + L-Methionine + H2O (R00177, EC 2.5.1.6). Catalysed by S-adenosylmethionine synthetase: Sam-S (128710977).
* Nicotinate => Nicotinate D-ribonucleotide. Nicotinate D-ribonucleotide + Diphosphate + ADP + Orthophosphate <=> Nicotinate + 5-Phospho-alpha-D-ribose 1-diphosphate + ATP + H2O + H+ (R01724, EC 6.3.4.21). Catalysed by nicotinate phosphoribosyltransferase: Naprt (128710990).
* Pyridoxine <=> Pyridoxine phosphate. ATP + Pyridoxine <=> ADP + Pyridoxine phosphate (R01909, EC 2.7.1.35). Catalysed by pyridoxine kinase: 128712170.
* Pyridoxine <=> Pyridoxine phosphate. Pyridoxine + Orthophosphate <=> Pyridoxine phosphate + H2O (R01911, EC 3.1.3.74). Catalysed by pyridoxal phosphate phosphatase PHOSPHO2: 128707369.
* L-Cysteine => [Enzyme]-S-sulfanylcysteine. [Enzyme]-cysteine + L-Cysteine <=> [Enzyme]-S-sulfanylcysteine + L-Alanine (R07460, EC 2.8.1.7). Catalysed by cysteine desulfurase: Nfs1 (128715700).
* Retinol <=> Retinal. Retinol + NADP+ <=> Retinal + NADPH + H+ (R08379, EC 1.1.1.300). Catalysed by retinol dehydrogenase 13: 128716099.
* 7,8-Dihydrobiopterin => Tetrahydrobiopterin. Tetrahydrobiopterin + NADP+ <=> 7,8-Dihydrobiopterin + NADPH + H+ (R11765, EC 1.5.1.3). Catalysed by dihydrofolate reductase: Dhfr.
* THF-polyglutamate <=> THF-polyglutamate. ATP + THF-polyglutamate(n) + L-Glutamate <=> ADP + Orthophosphate + THF-polyglutamate(n+1) (R04241, EC 6.3.2.17). Catalysed by folylpolyglutamate synthase: 128712630.
* THF-polyglutamate => Tetrahydrofolate. THF-polyglutamate + (n-1) H2O <=> Tetrahydrofolate + (n-1) L-Glutamate (R04242, EC 3.4.19.9). Catalysed by gamma-glutamyl hydrolase: 128716144.

This pathway is Biosynthesis of cofactors - Anopheles marshallii.
KEGG pathway amrs01240
Class: Pathway map

Modules complete in this genome
* Ubiquinone biosynthesis, eukaryotes, 4-hydroxybenzoate + polyprenyl-PP => ubiquinone (M00128)
* Adenine ribonucleotide biosynthesis, IMP => ADP,ATP (M00049)
* Pyrimidine ribonucleotide biosynthesis, UMP => UDP/UTP,CDP/CTP (M00052)
* C1-unit interconversion, eukaryotes (M00141)
* Glutathione biosynthesis, glutamate => glutathione (M00118)
* Coenzyme A biosynthesis, pantothenate => CoA (M00120)
* Heme biosynthesis, animals and fungi, glycine => heme (M00868)
* Tetrahydrobiopterin biosynthesis, GTP => BH4 (M00842)
* Molybdenum cofactor biosynthesis, GTP => molybdenum cofactor (M00880)
